AGORA2 Shigella sonnei 4822 66: Thiamine metabolism
Organism: Shigella sonnei 4822 66
13 reactions and 14 genes.

reaction | equation | compartment | EC | gene rule | PMID
4-amino-5-hydroxymethyl-2-methylpyrimidine synthetase | 5-amino-1-(5-phospho-D-ribosyl)imidazole + H2O → 4-Amino-5-hydroxymethyl-2-methylpyrimidine + glycolaldehyde + 0.5 O2 + phosphate | cytosol | - | BD96_RS02045 | -
hydroxymethylpyrimidine kinase (ATP) | 4-Amino-5-hydroxymethyl-2-methylpyrimidine + ATP → 4-Amino-2-methyl-5-phosphomethylpyrimidine + ADP + H+ | cytosol | 2.7.1.49 | BD96_RS11850 | -
phosphomethylpyrimidine kinase | 4-Amino-2-methyl-5-phosphomethylpyrimidine + ATP → 2-Methyl-4-amino-5-hydroxymethylpyrimidine diphosphate + ADP | cytosol | 2.7.4.7 | 766164.3.2126_18.peg | -
thiamine-phosphate diphosphorylase | 2-Methyl-4-amino-5-hydroxymethylpyrimidine diphosphate + 4-Methyl-5-(2-phosphoethyl)-thiazole + H+ → Diphosphate + Thiamin monophosphate | cytosol | 2.5.1.3 | BD96_RS02050 | -
thiamine-phosphate kinase | ATP + Thiamin monophosphate → ADP + Thiamine diphosphate | cytosol | 2.7.4.16 | BD96_RS19075 | -
Thiamine-phosphate diphosphorylase | 2-Methyl-4-amino-5-hydroxymethylpyrimidine diphosphate + 4-Methyl-5-[2-(phosphonooxy)ethyl]-1,3-thiazole-2-carboxylate + 2 H+ ⇌ CO2 + Diphosphate + Thiamin monophosphate | cytosol | - | 766164.3.4329_5.peg | -
4-amino-2-methyl-5-phosphomethylpyrimidine synthetase | 5-amino-1-(5-phospho-D-ribosyl)imidazole + H2O + NAD+ → 4-Amino-2-methyl-5-phosphomethylpyrimidine + 2 Formate + 3 H+ + NADH | cytosol | - | - | -
4-amino-2-methyl-5-phosphomethylpyrimidine synthetase | 5-amino-1-(5-phospho-D-ribosyl)imidazole + S-Adenosyl-L-methionine → 4-Amino-2-methyl-5-phosphomethylpyrimidine + carbon monoxide + 5-Deoxyadenosine + Formate + 2 H+ + L-methionine | cytosol | - | 766164.3.4330_16.peg | -
hydroxyethylthiazole kinase | 4-Methyl-5-(2-hydroxyethyl)-thiazole + ATP → 4-Methyl-5-(2-phosphoethyl)-thiazole + ADP + H+ | cytosol | 2.7.1.50 | BD96_RS11845 | -
tRNA uracil 4-sulfurtransferase | Adenylyl-[ThiS protein] + S-sulfanylcysteine-[IscS protein] + NADPH ⇌ AMP + HS-[IscS protein] + NADP+ + Thiocarboxy-[ThiS protein] | cytosol | - | 766164.3.416_21.peg | -
Thiazole synthase | 1-deoxy-D-xylulose 5-phosphate + Iminoglycine + Thiocarboxy-[ThiS protein] ⇌ 2-[(2R,5Z)-2-Carboxy-4-methylthiazol-5(2H)-ylidene]ethyl phosphate + 2 H2O + H+ + [ThiS protein] | cytosol | - | 766164.3.4326.peg | -
thiazole phosphate synthesis | ATP + L-cysteine + 1-deoxy-D-xylulose 5-phosphate + L-tyrosine → 4-Hydroxy-benzyl alcohol + 4-Methyl-5-(2-phosphoethyl)-thiazole + L-alanine + AMP + CO2 + H2O + H+ + Diphosphate | cytosol | - | unknown genes and BD96_RS02060 and BD96_RS02065 and BD96_RS02055 and unknown gene | -
thiamine kinase | ATP + Thiamin → ADP + H+ + Thiamin monophosphate | cytosol | 2.7.1.89 | BD96_RS15665 | -

Genes: BD96_RS02045, 766164.3.4330_16.peg, 766164.3.4326.peg, BD96_RS11845, BD96_RS11850, 766164.3.2126_18.peg, 766164.3.416_21.peg, BD96_RS02060, BD96_RS02065, BD96_RS02055, BD96_RS15665, BD96_RS19075, BD96_RS02050, 766164.3.4329_5.peg